AGORA2 Helicobacter pylori Hp M3: Glycine, serine, alanine, and threonine metabolism
Organism: Helicobacter pylori Hp M3
15 reactions and 17 genes.
Reactions are grouped by the subsystem they have in other AGORA2 strains.

- O-Acetyl-L-serine + Pyrazole <-> Acetate + beta-Pyrazol-1-ylalanine + H+ in the cytoplasm. O3-acetyl-L-serine:pyrazole 1-(2-amino-2-carboxyethyl)transferase, encoded by WP_000858415.1.
- L-2-amino-3-oxobutanoic acid + H+ -> ammonioacetone + CO2 in the cytoplasm. L-2-amino-3-oxobutanoate decarboxylation (spontaneous) (EC 1.1.1.381), encoded by WP_000690602.1 or AYS18_RS03965.
- L-aspartate + ATP -> 4-Phospho-L-aspartate + ADP in the cytoplasm. aspartate kinase, irreversible, encoded by 992119.3.1448.peg.
- L-Aspartate 4-semialdehyde + NADP+ + phosphate <-> 4-Phospho-L-aspartate + H+ + NADPH in the cytoplasm. aspartate-semialdehyde dehydrogenase (EC 1.2.1.11), encoded by 992119.3.1409_2.peg.
- Choline + NAD+ -> betaine aldehyde + H+ + NADH in the cytoplasm. choline dehydrogenase (EC 1.1.1.-, 1.1.1.1), encoded by AYS18_RS05230 or AYS18_RS00545.
- L-homoserine + NAD+ <-> L-Aspartate 4-semialdehyde + H+ + NADH in the cytoplasm. homoserine dehydrogenase (NADH) (EC 1.1.1.3), encoded by 992119.3.1021.peg.
- L-homoserine + NADP+ <-> L-Aspartate 4-semialdehyde + H+ + NADPH in the cytoplasm. homoserine dehydrogenase (NADPH) (EC 1.1.1.3), encoded by 992119.3.1021.peg.
- ATP + L-homoserine -> ADP + H+ + O-phosphonato-L-homoserine(2-) in the cytoplasm. homoserine kinase (EC 2.7.1.39), encoded by 992119.3.594_6.peg.
- H2O + O-phosphonato-L-homoserine(2-) -> phosphate + L-threonine in the cytoplasm. Threonine Synthase (EC 4.2.3.1), encoded by 992119.3.301.peg.
- H2O + H+ + O-Carbamoyl-L-serine <-> CO2 + 2 Ammonium + Pyruvate in the cytoplasm. O-carbamoyl-L-serine ammonia-lyase (decarboxylating; pyruvate-forming), encoded by WP_000146041.1.
- 3-Phospho-D-glycerate + NAD+ <-> 3-phosphonatooxypyruvate(3-) + H+ + NADH in the cytoplasm. 3-Phospho-D-glycerateNAD+ 2-oxidoreductase (EC 1.1.1.95), encoded by 992119.3.1147.peg or 992119.3.299.peg.
- 3-phosphonatooxypyruvate(3-) + L-glutamate -> 2-Oxoglutarate + O-Phospho-L-serine in the cytoplasm. Phosphoserine Transaminase (EC 2.6.1.52), encoded by 992119.3.930_2.peg.
- H2O + O-Phospho-L-serine -> phosphate + L-serine in the cytoplasm. Phosphoserine Phosphatase (L-Serine) (EC 3.1.3.3), encoded by 992119.3.846_4.peg.
- Hydrogen sulfide + L-serine -> L-cysteine + H2O in the cytoplasm. L-Serine hydro-lyase (adding homocysteine), encoded by AYS18_RS01440.
- L-serine + 5,6,7,8-Tetrahydrofolate <-> Glycine + H2O + 5,10-Methylenetetrahydrofolate in the cytoplasm. Glycine Hydroxymethyltransferase, Reversible (EC 2.1.2.1), encoded by 992119.3.381.peg.